A KEGG organism pathway
Organism: Vibrio cholerae O1 MJ-1236 (Prokaryotes > Bacteria > other Gammaproteobacteria > Vibrio)
Genes are placed on KEGG's reference pathway by orthology. The organism may not use every step.

## Reactions
- sn-Glycerol 3-phosphate <=> Glycerone phosphate. sn-Glycerol 3-phosphate + NAD+ <=> Glycerone phosphate + NADH + H+ (R00842, EC 1.1.1.94). Catalysed by glycerol-3-phosphate dehydrogenase (NAD(P)+): VCD_001714.
- sn-Glycerol 3-phosphate <=> Glycerone phosphate. sn-Glycerol 3-phosphate + NADP+ <=> Glycerone phosphate + NADPH + H+ (R00844, EC 1.1.1.94). Catalysed by glycerol-3-phosphate dehydrogenase (NAD(P)+): VCD_001714.
- sn-Glycerol 3-phosphate <=> Glycerone phosphate. sn-Glycerol 3-phosphate + FAD <=> Glycerone phosphate + FADH2 (R00848, EC 1.1.5.3). Catalysed by glycerol-3-phosphate dehydrogenase: VCD_000665.

## Other genes on the map
- VCD_000572: anaerobic glycerol-3-phosphate dehydrogenase subunit
- VCD_000571: anaerobic glycerol-3-phosphate dehydrogenase subunit
- VCD_000570: anaerobic glycerol-3-phosphate dehydrogenase subunit

Name of this pathway: Glycerophospholipid metabolism - Vibrio cholerae O1 MJ-1236
KEGG pathway vcj00564
Class: Metabolism > Lipid metabolism

## Modules complete in this genome
- Phosphatidylethanolamine (PE) biosynthesis, PA => PS => PE (M00093)
